Reactions with no subsystem in Chromohalobacter salexigens (strain DSM 3043 / ATCC BAA-138 / NCIMB 13768) (part 1 of 4)
Subsystem of Path2Models BMID000000141749, a genome-scale metabolic model of Chromohalobacter salexigens (strain DSM 3043 / ATCC BAA-138 / NCIMB 13768). It holds 614 reactions and 387 genes.

1. Cystathionine L-homocysteine-lyase (deaminating) (MNXR14767_i), EC 4.4.1.8
   H2O + cystathionine <-> homocysteine zwitterion + NH4(+) + pyruvate  (intracellular)
   Genes: CSAL_RS15350 [Csal_3036]

2. MNXR2930_i, EC 2.1.1.10
   H(+) + 2 L-methionine zwitterion <-> S-methyl-L-methionine zwitterion + homocysteine zwitterion  (intracellular)
   Genes: MetaCyc_GCJW_334_MONOMER

3. glycine:NAD+ oxidoreductase (deaminating) (MNXR7278_i), EC 1.4.1.1, 1.4.1.10
   H2O + glycine + NAD(+) <-> H(+) + NADH(2-) + NH4(+) + glyoxylate  (intracellular)
   Genes: MetaCyc_GCJW_2080_MONOMER

4. sarcosine:oxygen oxidoreductase (deaminating) (MNXR8029_i), EC 1.4.3.19
   H2O + sarcosine + dioxygen <-> hydrogen peroxide + methylammonium + glyoxylate  (intracellular)
   Genes: MetaCyc_GCJW_763_MONOMER

5. MNXR3074_i, EC 4.1.3.1
   D-threo-isocitrate(3-) <-> succinate(2-) + glyoxylate  (intracellular)
   Genes: MetaCyc_GCJW_2718_MONOMER

6. N-ethylglycine:oxygen oxidoreductase (deaminating) (MNXR8030_i), EC 1.4.3.19
   H2O + N-ethylglycine zwitterion + dioxygen <-> hydrogen peroxide + glyoxylate + ethylamine  (intracellular)
   Genes: MetaCyc_GCJW_763_MONOMER

7. succinate:acceptor oxidoreductase (MNXR56677_i), EC 1.3.99.1
   AH2 + fumarate(2-) <-> succinate(2-) + an oxidized electron acceptor  (intracellular)
   Genes: sdhC [Csal_1213] or sdhD [Csal_1214] or sdhA [Csal_1215] or CSAL_RS06185 [Csal_1216]

8. MNXR63289_i
   H(+) + 2-acetyllactate + an oxidized electron acceptor <-> CO(2) + butane-2,3-dione + AH2  (intracellular)

9. NADH:acceptor oxidoreductase (MNXR56309_i), EC 1.6.99.3, 1.6.99.5
   H(+) + NADH(2-) + an oxidized electron acceptor <-> AH2 + NAD(+)  (intracellular)
   Genes: MetaCyc_GCJW_3398_MONOMER or MetaCyc_GCJW_1170_MONOMER or MetaCyc_GCJW_1172_MONOMER or MetaCyc_GCJW_1265_MONOMER or MetaCyc_GCJW_3389_MONOMER or MetaCyc_GCJW_3390_MONOMER or MetaCyc_GCJW_3391_MONOMER or MetaCyc_GCJW_3393_MONOMER or MetaCyc_GCJW_3397_MONOMER or MetaCyc_GCJW_3399_MONOMER or MetaCyc_GCJW_2594_MONOMER

10. MNXR63540_i, EC 1.2.99.3
   2 H2O + crocetin dialdehyde + an oxidized electron acceptor <-> 4 H(+) + AH2 + crocetin  (intracellular)
   Genes: MetaCyc_GCJW_1456_MONOMER

11. MNXR62055_i, EC 1.14.-.-
   H2O + 3-demethylubiquinol-8 + an oxidized electron acceptor <-> 5-methoxy-2-methyl-3-octaprenylhydroquinone + AH2 + dioxygen  (intracellular)
   Genes: MetaCyc_GCJW_295_MONOMER

12. MNXR36762_i, EC 2.1.1.201
   H(+) + 5-methoxy-2-methyl-3-octaprenylhydroquinone + S-adenosyl-L-homocysteine <-> S-adenosyl-L-methionine + 6-methoxy-2-octaprenylhydroquinone  (intracellular)

13. MNXR36761_i, EC 1.14.13.-
   H2O + NADP(+) + 6-methoxy-2-octaprenylhydroquinone <-> H(+) + 2-methoxy-6-(all-trans-octaprenyl)phenol + dioxygen + NADPH  (intracellular)

14. (S)-2-Hydroxy-acid:oxygen 2-oxidoreductase (MNXR14788_i), EC 1.1.3.15
   hydrogen peroxide + a 2-oxocarboxylate <-> a (2S)-2-hydroxycarboxylate + dioxygen  (intracellular)
   Genes: MetaCyc_GCJW_1344_MONOMER

15. superoxide:superoxide oxidoreductase (MNXR4893_i), EC 1.15.1.1
   2 H(+) + 2 superoxide <-> hydrogen peroxide + dioxygen  (intracellular)
   Genes: MetaCyc_GCJW_2130_MONOMER or MetaCyc_GCJW_3529_MONOMER

16. MNXR24262_i, EC 1.1.3.-
   (R)-2-hydroxyglutarate + dioxygen <-> 2-oxoglutarate + hydrogen peroxide  (intracellular)
   Genes: MetaCyc_GCJW_1344_MONOMER

17. 2-Oxoglutarate dehydrogenase complex (MNXR595_i), EC 1.2.1.52, 1.2.4.2, 1.8.1.4, 2.3.1.61
   CoA + 2-oxoglutarate + NAD(+) <-> NADH(2-) + CO(2) + succinyl-CoA(5-)  (intracellular)
   Genes: CSAL_RS06190 [Csal_1217] or odhB [Csal_1218] or lpdA [Csal_1219] or CSAL_RS06380 [Csal_1254]

18. pyruvate:NAD+ 2-oxidoreductase (CoA-acetylating) (MNXR4132_i), EC 1.2.1.-, 1.2.1.51, 1.2.4.1, 1.8.1.4, 2.3.1.12
   CoA + pyruvate + NAD(+) <-> NADH(2-) + CO(2) + acetyl-CoA(4-)  (intracellular)
   Genes: aceE [Csal_0855] or aceF [Csal_0856] or lpdA [Csal_1219] or CSAL_RS06380 [Csal_1254] or MetaCyc_GCJW_1125_MONOMER

19. Acetyl-CoA:carbon-dioxide ligase (ADP-forming) (MNXR48676_i), EC 6.4.1.2
   acetyl-CoA(4-) + Carboxybiotin-carboxyl-carrier protein <-> malonyl-CoA(5-) + Holo-[carboxylase]  (intracellular)
   Genes: CSAL_RS02995 [Csal_0579] or accD [Csal_1263] or accB [Csal_2284] or accC [Csal_2285]

20. biotin-carboxyl-carrier-protein:carbon-dioxide ligase (ADP-forming) (MNXR48675_i), EC 6.3.4.14
   ATP + bicarbonate + Holo-[carboxylase] <-> Carboxybiotin-carboxyl-carrier protein + ADP + phosphate  (intracellular)
   Genes: accC [Csal_2285] or CSAL_RS02995 [Csal_0579] or accD [Csal_1263] or accB [Csal_2284]

21. MNXR21332_i, EC 2.3.1.16
   CoA + 4-hydroxybenzoyl-acetyl-CoA <-> acetyl-CoA(4-) + 4-hydroxybenzoyl-CoA(4-)  (intracellular)
   Genes: MetaCyc_GCJW_2661_MONOMER

22. MNXR20687_i
   acetoacetate + L-3-aminobutanoyl-CoA(3-) <-> acetyl-CoA(4-) + (5S)-5-amino-3-oxohexanoic acid zwitterion  (intracellular)

23. MNXR55828_i, EC 2.3.1.12
   (R)-dihydrolipoamide + acetyl-CoA(4-) <-> CoA + S-acetyldihydrolipoamide  (intracellular)
   Genes: MetaCyc_GCJW_1125_MONOMER

24. MNXR63213_i, EC 2.3.1.174
   CoA + 3-oxoadipyl-CoA(5-) <-> acetyl-CoA(4-) + succinyl-CoA  (intracellular)
   Genes: MetaCyc_GCJW_570_MONOMER

25. MNXR64155_i, EC 2.8.3.5
   acetoacetate + succinyl-CoA <-> succinate(2-) + acetoacetyl-CoA  (intracellular)

26. MNXR61851_i, EC 2.3.1.9
   CoA + acetoacetyl-CoA <-> 2 acetyl-CoA(4-)  (intracellular)
   Genes: MetaCyc_GCJW_570_MONOMER or MetaCyc_GCJW_3337_MONOMER

27. MNXR62028_i, EC 2.3.1.9
   CoA + 2-methylacetoacetyl-CoA(4-) <-> acetyl-CoA(4-) + propanoyl-CoA  (intracellular)
   Genes: MetaCyc_GCJW_570_MONOMER or MetaCyc_GCJW_3337_MONOMER

28. MNXR62331_i, EC 1.2.1.27
   H(+) + NADH(2-) + bicarbonate + propanoyl-CoA <-> CoA + H2O + NAD(+) + (S)-methylmalonate semialdehyde  (intracellular)
   Genes: MetaCyc_GCJW_1395_MONOMER or MetaCyc_GCJW_2649_MONOMER

29. RXN-11212
   (S)-methylmalonate semialdehyde + CoA + NAD(+) + H2O <-> propanoyl-CoA + bicarbonate + NADH(2-) + H(+)  (intracellular)

30. MNXR61460_i, EC 1.2.1.27
   H(+) + NADH(2-) + bicarbonate + propanoyl-CoA <-> CoA + H2O + 2-methyl-3-oxopropanoate + NAD(+)  (intracellular)
   Genes: MetaCyc_GCJW_1395_MONOMER or MetaCyc_GCJW_2649_MONOMER

31. 2-Propyn-1-al:NAD+ oxidoreductase (MNXR15207_i), EC 1.2.1.3
   H2O + prop-2-ynal + NAD(+) <-> 2 H(+) + NADH(2-) + propynoate  (intracellular)
   Genes: CSAL_RS01745 [Csal_0348] or CSAL_RS12480 [Csal_2460] or exaC [Csal_2913]

32. RXN-13158.c (MNXR5662_i), EC 1.1.1.85
   NAD(+) + (2R,3S)-3-isopropylmalate(2-) <-> NADH(2-) + CO(2) + 4-methyl-2-oxopentanoate  (intracellular)
   Genes: leuB [Csal_2451]

33. 2-oxoglutarate:[dihydrolipoyllysine-residue succinyltransferase]-lipoyllysine 2-oxidoreductase (decarboxylating, acceptor-succinylating) (MNXR48458_i), EC 1.2.4.2
   2 H(+) + 2-oxoglutarate + Enzyme N6-(lipoyl)lysine <-> CO(2) + [Dihydrolipoyllysine-residue succinyltransferase] S-succinyldihydrolipoyllysine  (intracellular)
   Genes: CSAL_RS06190 [Csal_1217] or odhB [Csal_1218] or lpdA [Csal_1219] or CSAL_RS06380 [Csal_1254]

34. R09094 (MNXR55423_i)
   H(+) + formate <-> CO(2) + H2  (intracellular)
   Genes: fdhF [Csal_0997] or CSAL_RS09720 [Csal_1915] or fdh3B [Csal_1916] or CSAL_RS09730 [Csal_1917]

35. MNXR64061_i, EC 6.4.1.3
   H(+) + 2-carboxyl-cerotoyl-CoA <-> hexacosanoyl-CoA + CO(2)  (intracellular)

36. RXN-7712
   2-oxoglutarate + CO(2) + NADPH <-> D-threo-isocitrate(3-) + NADP(+)  (intracellular)
   Genes: MetaCyc_GCJW_1703_MONOMER

37. MNXR5632_i, EC 1.1.1.-, 1.1.1.42
   H(+) + oxalatosuccinate(3-) + NADPH <-> D-threo-isocitrate(3-) + NADP(+)  (intracellular)
   Genes: MetaCyc_GCJW_794_MONOMER

38. MNXR444_i, EC 4.2.1.3
   H2O + cis-aconitate(3-) <-> D-threo-isocitrate(3-)  (intracellular)
   Genes: MetaCyc_GCJW_2327_MONOMER or MetaCyc_GCJW_3231_MONOMER

39. MNXR3068_i, EC 1.1.1.286, 1.1.1.41
   D-threo-isocitrate(3-) + NAD(+) <-> NADH(2-) + CO(2) + 2-oxoglutarate  (intracellular)
   Genes: MetaCyc_GCJW_1703_MONOMER

40. MNXR19210_i, EC 1.14.11.1
   CO(2) + (R)-carnitine + succinate(2-) <-> 2-oxoglutarate + dioxygen + 4-(trimethylammonio)butanoate  (intracellular)
   Genes: MetaCyc_GCJW_809_MONOMER or MetaCyc_GCJW_3039_MONOMER

41. MNXR61606_i, EC 2.6.1.57
   2-oxoglutarate + aromatic amino acid <-> L-glutamate + an aromatic oxo-acid  (intracellular)
   Genes: MetaCyc_GCJW_1589_MONOMER

42. MNXR63614_i, EC 6.3.5.11
   2 H2O + 2 ATP + 2 L-glutamine zwitterion + cobyrinate <-> 3 H(+) + 2 ADP + 2 L-glutamate + 2 phosphate + cob(II)yrinic acid a,c diamide(4-)  (intracellular)
   Genes: MetaCyc_GCJW_1763_MONOMER or MetaCyc_GCJW_2638_MONOMER

43. MNXR61625_i
   CoA + 2-oxoglutarate + NAD(+) <-> NADH(2-) + CO(2) + succinyl-CoA  (intracellular)
   Genes: MetaCyc_GCJW_1486_MONOMER

44. MNXR63343_i, EC 2.3.1.109
   H(+) + N(2)-succinyl-L-ornithinate(1-) + CoA <-> L-ornithinium(1+) + succinyl-CoA  (intracellular)
   Genes: MetaCyc_GCJW_3075_MONOMER or MetaCyc_GCJW_3076_MONOMER

45. MNXR62056_i, EC 2.8.3.2
   succinate(2-) + oxalyl-CoA(5-) <-> oxalate(2-) + succinyl-CoA  (intracellular)

46. MNXR61980_i, EC 2.3.1.46
   CoA + O-succinyl-L-homoserinate(1-) <-> L-homoserine zwitterion + succinyl-CoA  (intracellular)

47. MNXR61631_i, EC 2.8.3.6
   3-oxoadipate + succinyl-CoA <-> 3-oxoadipyl-CoA(5-) + succinate(2-)  (intracellular)

48. MNXR64187_i, EC 6.2.1.5
   ADP + phosphate + succinyl-CoA <-> CoA + succinate(2-) + ATP  (intracellular)
   Genes: MetaCyc_GCJW_1489_MONOMER or MetaCyc_GCJW_1490_MONOMER

49. MNXR64189_i, EC 1.3.5.1
   succinate(2-) + L-glutamine residue <-> an ubiquinol + fumarate(2-)  (intracellular)
   Genes: MetaCyc_GCJW_1482_MONOMER or MetaCyc_GCJW_1483_MONOMER or MetaCyc_GCJW_1484_MONOMER or MetaCyc_GCJW_1485_MONOMER

50. MNXR61961_i, EC 1.1.5.2
   beta-D-glucose + L-glutamine residue <-> an ubiquinol + D-glucono-1,5-lactone  (intracellular)
   Genes: MetaCyc_GCJW_439_MONOMER or MetaCyc_GCJW_3100_MONOMER

51. MNXR21696_i, EC 2.1.1.64
   H(+) + an ubiquinol + S-adenosyl-L-homocysteine <-> S-adenosyl-L-methionine + a demethylated ubiquinol  (intracellular)
   Genes: MetaCyc_GCJW_2127_MONOMER

52. MNXR49040_i, EC 2.8.1.6
   H(+) + biotin + 2 5'-deoxyadenosine + 2 L-methionine zwitterion + an unsulfurated sulfur acceptor <-> dethiobiotin(1-) + 2 S-adenosyl-L-methionine + S-sulfanyl-[acceptor]  (intracellular)
   Genes: MetaCyc_GCJW_1436_MONOMER

53. TRNA-GUANINE-N1--METHYLTRANSFERASE-RXN
   polynucleotide + S-adenosyl-L-methionine <-> S-adenosyl-L-homocysteine + tRNA containing N1-methylguanine:  (intracellular)
   Genes: MetaCyc_GCJW_3283_MONOMER

54. MNXR6043_i, EC 2.1.1.107
   S-adenosyl-L-homocysteine + precorrin-2(7-) <-> S-adenosyl-L-methionine + precorrin-1(8-)  (intracellular)
   Genes: MetaCyc_GCJW_1389_MONOMER or MetaCyc_GCJW_2583_MONOMER

55. S-adenosyl-L-methionine:uroporphyrinogen-III C-methyltransferase (MNXR5475_i), EC 2.1.1.107
   H(+) + S-adenosyl-L-homocysteine + precorrin-1(8-) <-> S-adenosyl-L-methionine + uroporphyrinogen III(8-)  (intracellular)
   Genes: MetaCyc_GCJW_1389_MONOMER or MetaCyc_GCJW_2583_MONOMER

56. MNXR57388_i, EC 2.1.1.173
   H(+) + N2-methylguanine2445 in 23S rRNA + S-adenosyl-L-homocysteine <-> guanine2445 in 23S rRNA + S-adenosyl-L-methionine  (intracellular)
   Genes: MetaCyc_GCJW_1613_MONOMER

57. MNXR24120_i, EC 2.4.99.17
   2 H(+) + an epoxyqueuosine34 in tRNA + adenine + L-methionine zwitterion <-> a 7-aminomethyl-7-deazaguanosine34 in tRNA + S-adenosyl-L-methionine  (intracellular)

58. MNXR63854_i, EC 2.4.2.29
   7-ammoniomethyl-7-deazaguanine + a guanine34 in tRNA <-> a 7-aminomethyl-7-deazaguanosine34 in tRNA + guanine  (intracellular)
   Genes: MetaCyc_GCJW_3102_MONOMER

59. MNXR24172_i, EC 3.2.2.1
   H2O + guanosine <-> aldehydo-D-ribose + guanine  (intracellular)

60. MNXR22786_i
   H(+) + ribose-1-arsenate + dihydrolipoate <-> lipoate + aldehydo-D-ribose + arsenite(1-)  (intracellular)
   Genes: MetaCyc_GCJW_2165_MONOMER

61. MNXR6175_i, EC 3.2.2.3
   H2O + uridine <-> uracil + aldehydo-D-ribose  (intracellular)

62. MNXR24137_i, EC 3.2.2.27
   uracil + an AP(apurinic or apyrimidinic) site created by glycosylic bond cleavage <-> a DNA with uracil  (intracellular)
   Genes: MetaCyc_GCJW_2365_MONOMER

63. MNXR24028_i, EC 1.20.4.1
   H2O + arsenite(1-) + an oxidized glutaredoxin <-> a reduced glutaredoxin + arsenate(2-)  (intracellular)
   Genes: MetaCyc_GCJW_2165_MONOMER

64. MNXR20655_i, EC 1.8.4.-
   2 glutathione + an oxidized glutaredoxin <-> glutathione disulfide(2-) + a reduced glutaredoxin  (intracellular)

65. MNXR37677_i, EC 2.4.2.1
   purine ribonucleoside + arsenate(2-) <-> ribose-1-arsenate + purine nucleobase  (intracellular)
   Genes: MetaCyc_GCJW_1097_MONOMER

66. MNXR37237_i, EC 2.4.2.1
   purine ribonucleoside + phosphate <-> alpha-D-ribose 1-phosphate(2-) + purine nucleobase  (intracellular)
   Genes: MetaCyc_GCJW_1097_MONOMER

67. MNXR62085_i, EC 2.4.2.29
   H(+) + queuine + a guanine34 in tRNA <-> guanine + queuosine at position 34 of a tRNA  (intracellular)
   Genes: MetaCyc_GCJW_3102_MONOMER

68. MNXR49556_i
   an epoxyqueuosine34 in tRNA <-> queuosine at position 34 of a tRNA  (intracellular)

69. MNXR49698_i, EC 2.1.1.-
   S-adenosyl-L-homocysteine + a methylated methyl acceptor <-> S-adenosyl-L-methionine + a demethylated methyl acceptor  (intracellular)

70. MNXR22837_i, EC 2.1.1.-
   H(+) + dihydrosterculate + S-adenosyl-L-homocysteine <-> S-adenosyl-L-methionine + oleate  (intracellular)
   Genes: MetaCyc_GCJW_729_MONOMER or MetaCyc_GCJW_1749_MONOMER

71. MNXR57577_i, EC 4.1.99.17
   3 H(+) + 5'-deoxyadenosine + formate + L-methionine zwitterion + 4-amino-2-methyl-5-phosphonatomethylpyrimidine(2-) + carbon monoxide <-> S-adenosyl-L-methionine + 5-amino-1-(5-phosphonato-D-ribosyl)imidazol-3-ium  (intracellular)

72. MNXR62389_i, EC 2.1.1.197
   S-adenosyl-L-homocysteine + malonyl-CoA methyl ester <-> S-adenosyl-L-methionine + malonyl-CoA  (intracellular)

73. MNXR61852_i, EC 6.4.1.2
   H(+) + ADP + phosphate + malonyl-CoA <-> acetyl-CoA(4-) + ATP + bicarbonate  (intracellular)
   Genes: MetaCyc_GCJW_1532_MONOMER or MetaCyc_GCJW_2554_MONOMER or MetaCyc_GCJW_848_MONOMER or MetaCyc_GCJW_1824_MONOMER

74. MNXR6776_i, EC 4.1.1.31
   oxaloacetate + phosphate <-> bicarbonate + phosphoenolpyruvate  (intracellular)
   Genes: MetaCyc_GCJW_1909_MONOMER

75. MNXR20175_i, EC 6.3.4.14
   H(+) + a carboxylated-biotinylated [BCCP dimer] + ADP + phosphate <-> ATP + bicarbonate + a biotinylated [BCCP dimer]  (intracellular)
   Genes: MetaCyc_GCJW_2554_MONOMER

76. MNXR22800_i
   2 a biotinylated [BCCP monomer] <-> a biotinylated [BCCP dimer]  (intracellular)

77. MNXR63875_i, EC 6.4.1.2
   a biotinylated [BCCP dimer] + malonyl-CoA <-> a carboxylated-biotinylated [BCCP dimer] + acetyl-CoA(4-)  (intracellular)
   Genes: MetaCyc_GCJW_1532_MONOMER or MetaCyc_GCJW_848_MONOMER or MetaCyc_GCJW_1824_MONOMER

78. MNXR55229_i
   3 H(+) + acetyl-CoA(4-) + 3-hydroxyadipyl-CoA <-> CoA + 2-[(1R,6S)-1,6-dihydroxycyclohexa-2,4-dien-1-yl]acetyl-coA + 2 H2O  (intracellular)
   Genes: MetaCyc_GCJW_2333_MONOMER

79. MNXR61995_i, EC 2.3.1.16
   CoA + 3-oxo-fatty acyl-CoA(4-) <-> acetyl-CoA(4-) + a 2,3,4-saturated fatty acyl CoA  (intracellular)
   Genes: MetaCyc_GCJW_570_MONOMER or MetaCyc_GCJW_2661_MONOMER

80. MNXR64197_i, EC 3.1.2.2
   H2O + a 2,3,4-saturated fatty acyl CoA <-> H(+) + CoA + a 2,3,4-saturated fatty acid  (intracellular)
   Genes: MetaCyc_GCJW_1107_MONOMER

81. MNXR61858_i, EC 6.2.1.3
   diphosphate(3-) + AMP + a 2,3,4-saturated fatty acyl CoA <-> CoA + ATP + a 2,3,4-saturated fatty acid  (intracellular)
   Genes: MetaCyc_GCJW_1737_MONOMER

82. MNXR61857_i, EC 1.3.8.-
   an oxidized electron-transfer flavoprotein + a 2,3,4-saturated fatty acyl CoA <-> a reduced electron-transfer flavoprotein + a trans-2-enoyl-CoA  (intracellular)
   Genes: MetaCyc_GCJW_1779_MONOMER

83. MNXR24757_i, EC 1.5.8.3
   H2O + an oxidized electron-transfer flavoprotein + sarcosine <-> a reduced electron-transfer flavoprotein + glycine + formaldehyde  (intracellular)

84. MNXR62459_i, EC 1.3.8.7
   an oxidized electron-transfer flavoprotein + a medium-chain 2,3,4-saturated fatty acyl CoA <-> a reduced electron-transfer flavoprotein + a medium-chain trans-2,3-dehydroacyl-CoA  (intracellular)
   Genes: MetaCyc_GCJW_1779_MONOMER

85. MNXR62076_i, EC 1.3.8.-
   an oxidized electron-transfer flavoprotein + propanoyl-CoA <-> a reduced electron-transfer flavoprotein + acryloyl-CoA(4-)  (intracellular)
   Genes: MetaCyc_GCJW_1779_MONOMER

86. MNXR61470_i, EC 1.5.5.1
   a reduced electron-transfer flavoprotein + L-glutamine residue <-> an ubiquinol + an oxidized electron-transfer flavoprotein  (intracellular)
   Genes: MetaCyc_GCJW_1881_MONOMER

87. MNXR61449_i, EC 1.10.2.2
   2 a reduced c-type cytochrome + L-glutamine residue <-> an ubiquinol + 2 ferricytochrome c  (intracellular)

88. MNXR62045_i, EC 1.6.5.3
   5 H(+) + NADH(2-) + L-glutamine residue <-> 4 H(+) + an ubiquinol + NAD(+)  (intracellular)
   Genes: MetaCyc_GCJW_3392_MONOMER or MetaCyc_GCJW_3394_MONOMER or MetaCyc_GCJW_3400_MONOMER

89. MNXR63906_i, EC 1.10.3.-
   4 H(+) + 2 H2O + 2 L-glutamine residue <-> 4 H(+) + 2 an ubiquinol + dioxygen  (intracellular)
   Genes: MetaCyc_GCJW_2269_MONOMER or MetaCyc_GCJW_2270_MONOMER

90. MNXR63940_i, EC 1.7.99.4
   nitrite + H2O + L-glutamine residue <-> an ubiquinol + nitrate  (intracellular)
   Genes: MetaCyc_GCJW_1600_MONOMER

91. MNXR63948_i, EC 1.3.5.2, 1.3.99.11
   (S)-dihydroorotate + L-glutamine residue <-> an ubiquinol + orotate  (intracellular)
   Genes: MetaCyc_GCJW_1611_MONOMER

92. MNXR63900_i, EC 1.1.5.3
   L-glutamine residue + sn-glycerol 3-phosphate(2-) <-> an ubiquinol + glycerone phosphate  (intracellular)

93. MNXR62394_i, EC 1.2.5.1
   H2O + pyruvate + L-glutamine residue <-> CO(2) + an ubiquinol + acetate  (intracellular)
   Genes: MetaCyc_GCJW_1279_MONOMER

94. citrate oxaloacetate-lyase (forming acetate from the pro-S carboxymethyl group of citrate) (MNXR1171_i), EC 4.1.3.6
   citrate <-> acetate + oxaloacetate  (intracellular)
   Genes: CSAL_RS16215 [Csal_3200] or gltA [Csal_1212]

95. O3-acetyl-L-serine:thiosulfate 2-amino-2-carboxyethyltransferase (reducing, L-cysteine-forming) (MNXR15807_i), EC 2.5.1.47, 2.5.1.49, 4.2.99.8
   H(+) + thioredoxin + trioxidosulfanidosulfate(1-) + O-acetyl-L-serine zwitterion <-> thioredoxin disulfide + acetate + L-cysteine zwitterion + HSO(3)(-)  (intracellular)
   Genes: cysK [Csal_1086] or cysK [Csal_1467] or cysM [Csal_1636]

96. phenyl acetate acetylhydrolase (MNXR35585_i), EC 3.1.1.2
   H2O + phenyl acetate <-> H(+) + acetate + phenol  (intracellular)
   Genes: MetaCyc_GCJW_2889_MONOMER

97. aryl-sulfate sulfohydrolase (MNXR59230_i), EC 3.1.6.1
   H(+) + phenol + sulfate <-> aryl sulfate + H2O  (intracellular)
   Genes: MetaCyc_GCJW_283_MONOMER or MetaCyc_GCJW_2819_MONOMER

98. MNXR23977_i, EC 2.3.1.187
   malonate(2-) + a malonate decarboxylase (acetyl form) <-> acetate + a malonate decarboxylase (malonyl form)  (intracellular)

99. MNXR63809_i, EC 2.3.1.-
   holo-[acyl-carrier protein] + malonyl-CoA <-> CoA + a malonate decarboxylase (malonyl form)  (intracellular)
   Genes: MetaCyc_GCJW_1869_MONOMER

100. MNXR23978_i, EC 4.1.1.87
   H(+) + a malonate decarboxylase (malonyl form) <-> CO(2) + a malonate decarboxylase (acetyl form)  (intracellular)

101. cyanuric acid amidohydrolase (MNXR6734_i), EC 3.5.2.15
   CO(2) + biuret <-> cyanuric acid + H2O  (intracellular)

102. N-carbamoyl-L-amino acid amidohydrolase (MNXR16285_i), EC 3.5.1.87
   CO(2) + NH4(+) + an L-amino acid <-> N-carbamoyl-L-amino acid + H2O  (intracellular)
   Genes: MetaCyc_GCJW_300_MONOMER or MetaCyc_GCJW_1455_MONOMER

103. MNXR22552_i, EC 1.1.1.-
   NADH(2-) + CO(2) + D-ribulose 5-phosphate(2-) <-> 6-phosphonatooxy-D-gluconate + NAD(+)  (intracellular)
   Genes: MetaCyc_GCJW_935_MONOMER

104. L-Histidinol:NAD+ oxidoreductase (MNXR2968_i), EC 1.1.1.23
   3 H(+) + 2 NADH(2-) + L-histidine zwitterion <-> L-histidinol(1+) + H2O + 2 NAD(+)  (intracellular)
   Genes: hisD [Csal_2212] or MetaCyc_GCJW_2481_MONOMER

105. MNXR37188_i, EC 1.1.1.57
   H(+) + NADH(2-) + keto-D-fructuronate <-> D-mannonate + NAD(+)  (intracellular)

106. MNXR20271_i, EC 1.1.1.175
   H(+) + NADH(2-) + D-xylono-1,5-lactone <-> alpha-D-xylose + NAD(+)  (intracellular)
   Genes: MetaCyc_GCJW_1998_MONOMER

107. RXN-12249
   alpha-D-xylose + NADP(+) <-> D-xylono-1,5-lactone + H(+) + NADPH  (intracellular)
   Genes: MetaCyc_GCJW_1998_MONOMER

108. MNXR4977_i, EC 1.1.1.58
   H(+) + NADH(2-) + D-tagaturonate <-> D-altronate + NAD(+)  (intracellular)

109. Dihydrolipoamide:NAD+ oxidoreductase (MNXR55548_i), EC 1.8.1.4
   H(+) + NADH(2-) + lipoamide <-> (R)-dihydrolipoamide + NAD(+)  (intracellular)
   Genes: MetaCyc_GCJW_1488_MONOMER or MetaCyc_GCJW_1523_MONOMER

110. MNXR61938_i, EC 6.5.1.2
   DNA + NAD(+) + (deoxynucleotides)(m) <-> AMP + beta-nicotinamide D-ribonucleotide + (deoxynucleotides)(m)  (intracellular)
   Genes: MetaCyc_GCJW_972_MONOMER or MetaCyc_GCJW_1787_MONOMER

111. MNXR61443_i, EC 1.1.1.178
   H(+) + NADH(2-) + 2-methylacetoacetyl-CoA(4-) <-> 2-methyl-3-hydroxybutyryl-CoA + NAD(+)  (intracellular)

112. MNXR64201_i, EC 4.2.1.17
   H2O + 2-methylbut-2-enoyl-CoA <-> 2-methyl-3-hydroxybutyryl-CoA  (intracellular)
   Genes: MetaCyc_GCJW_547_MONOMER or MetaCyc_GCJW_2662_MONOMER or MetaCyc_GCJW_3457_MONOMER

113. fluoroacetaldehyde:NAD+ oxidoreductase (MNXR8037_i), EC 1.2.1.69
   H2O + fluoroacetaldehyde + NAD(+) <-> 2 H(+) + NADH(2-) + fluoroacetate  (intracellular)

114. MNXR61936_i, EC 1.3.1.76
   2 H(+) + NADH(2-) + sirohydrochlorin <-> H(+) + precorrin-2(7-) + NAD(+)  (intracellular)

115. MNXR20704_i, EC 1.2.1.3
   H2O + octanal + NAD(+) <-> 2 H(+) + NADH(2-) + octanoate  (intracellular)
   Genes: MetaCyc_GCJW_411_MONOMER or MetaCyc_GCJW_2729_MONOMER or MetaCyc_GCJW_3182_MONOMER

116. MNXR13475_i, EC 1.6.5.3, 1.6.5.9, 1.6.99.-, 1.6.99.5
   H(+) + NADH(2-) + menadione <-> menadiol + NAD(+)  (intracellular)
   Genes: MetaCyc_GCJW_1170_MONOMER or MetaCyc_GCJW_1172_MONOMER or MetaCyc_GCJW_1265_MONOMER or MetaCyc_GCJW_3389_MONOMER or MetaCyc_GCJW_3390_MONOMER or MetaCyc_GCJW_3391_MONOMER or MetaCyc_GCJW_3393_MONOMER or MetaCyc_GCJW_3397_MONOMER or MetaCyc_GCJW_3399_MONOMER

117. MNXR37719_i, EC 1.5.1.-
   5,6,7,8-tetrahydrobiopterin + NAD(+) <-> H(+) + NADH(2-) + 7,8-dihydrobiopterin  (intracellular)

118. MNXR37718_i, EC 4.2.1.96
   4a-hydroxytetrahydrobiopterin <-> H2O + 7,8-dihydrobiopterin  (intracellular)
   Genes: MetaCyc_GCJW_1590_MONOMER

119. MNXR61444_i, EC 1.1.1.211, 1.1.1.35
   H(+) + NADH(2-) + 3-oxo-fatty acyl-CoA(4-) <-> a (3S)-3-hydroxyacyl-CoA + NAD(+)  (intracellular)

120. MNXR20609_i, EC 5.1.2.3
   a (3R)-3-hydroxyacyl-CoA <-> a (3S)-3-hydroxyacyl-CoA  (intracellular)

121. MNXR20333_i, EC 4.2.1.17, 4.2.1.74
   H2O + a trans-2-enoyl-CoA <-> a (3S)-3-hydroxyacyl-CoA  (intracellular)
   Genes: MetaCyc_GCJW_547_MONOMER or MetaCyc_GCJW_2662_MONOMER or MetaCyc_GCJW_3457_MONOMER

122. MNXR5767_i, EC 1.1.1.-, 1.1.1.41
   H(+) + NADH(2-) + oxalatosuccinate(3-) <-> D-threo-isocitrate(3-) + NAD(+)  (intracellular)
   Genes: MetaCyc_GCJW_1703_MONOMER

123. MNXR3069_i, EC 1.1.1.42
   D-threo-isocitrate(3-) + NADP(+) <-> CO(2) + 2-oxoglutarate + NADPH  (intracellular)
   Genes: MetaCyc_GCJW_1703_MONOMER or MetaCyc_GCJW_794_MONOMER

124. MNXR19607_i, EC 1.2.4.2
   2 H(+) + a [2-oxoglutarate dehydrogenase E2 protein] N6-lipoyl-L-lysine + 2-oxoglutarate <-> a [2-oxoglutarate dehydrogenase E2 protein] N6-S-succinyldihydrolipoyl-L-lysine + CO(2)  (intracellular)
   Genes: MetaCyc_GCJW_1486_MONOMER

125. MNXR63852_i, EC 2.3.1.61
   H(+) + a [2-oxoglutarate dehydrogenase E2 protein] N6-dihydrolipoyl-L-lysine + succinyl-CoA <-> CoA + a [2-oxoglutarate dehydrogenase E2 protein] N6-S-succinyldihydrolipoyl-L-lysine  (intracellular)
   Genes: MetaCyc_GCJW_1487_MONOMER

126. MNXR62057_i, EC 4.1.1.8
   H(+) + oxalyl-CoA(5-) <-> CO(2) + formyl-CoA  (intracellular)

127. MNXR63855_i, EC 2.8.3.16
   formate + oxalyl-CoA(5-) <-> oxalate(2-) + formyl-CoA  (intracellular)
   Genes: MetaCyc_GCJW_3456_MONOMER

128. MNXR37468_i
   CoA + CO(2) + holo-[acyl-carrier protein] + 2-heptyl-4-quinolone <-> anthraniloyl-CoA(4-) + a 3-oxo-decanoyl-[acp]  (intracellular)

129. MNXR37882_i, EC 2.3.1.41
   CO(2) + a 3-oxo-decanoyl-[acp] + holo-[acyl-carrier protein] <-> an octanoyl-[acp] + a malonyl-[acp]  (intracellular)

130. MNXR23950_i, EC 1.3.1.9
   H(+) + NADH(2-) + a trans oct-2-enoyl-[acp] <-> an octanoyl-[acp] + NAD(+)  (intracellular)

131. MNXR63989_i, EC 2.3.1.181
   an octanoyl-[acp] + lipoylprotein <-> a [lipoyl-carrier protein] N6-octanoyl-L-lysine + holo-[acyl-carrier protein]  (intracellular)
   Genes: MetaCyc_GCJW_1820_MONOMER

132. MNXR63990_i, EC 2.8.1.8
   2 5'-deoxyadenosine + 2 L-methionine zwitterion + a [lipoyl-carrier protein] N6-lipoyl-L-lysine <-> 2 S-adenosyl-L-methionine + a [lipoyl-carrier protein] N6-octanoyl-L-lysine + 2 hydrogen sulfide  (intracellular)
   Genes: MetaCyc_GCJW_1821_MONOMER

133. MNXR57578_i, EC 4.1.99.19
   2 H(+) + 2-iminoacetate + 5'-deoxyadenosine + L-methionine zwitterion + 4-methylphenol + an oxidized electron acceptor <-> S-adenosyl-L-methionine + AH2 + L-tyrosine zwitterion  (intracellular)

134. MNXR63686_i, EC 1.1.1.-
   H(+) + 2-dehydro-L-idonate + AH2 <-> L-sorbosone 2,6-lactone + H2O + an oxidized electron acceptor  (intracellular)

135. MNXR63616_i
   L-xylo-hexos-2-ulose <-> L-sorbosone 2,6-lactone  (intracellular)

136. D-amino-acid:(acceptor) oxidoreductase (deaminating) (MNXR60369_i), EC 1.4.99.1
   H2O + a D-amino acid + an oxidized electron acceptor <-> H(+) + NH4(+) + AH2 + a 2-oxocarboxylate  (intracellular)
   Genes: MetaCyc_GCJW_1587_MONOMER or MetaCyc_GCJW_2977_MONOMER

137. D-Sorbitol:(acceptor) 1-oxidoreductase (MNXR59278_i), EC 1.1.99.21
   AH2 + L-sorbopyranose <-> D-glucitol + an oxidized electron acceptor  (intracellular)
   Genes: MetaCyc_GCJW_907_MONOMER

138. MNXR63618_i
   H(+) + ascorbate + AH2 <-> L-sorbosone 1,4-lactone + an oxidized electron acceptor  (intracellular)

139. MNXR63617_i
   L-xylo-hexos-2-ulose <-> L-sorbosone 1,4-lactone  (intracellular)

140. MNXR62460_i, EC 1.1.1.-
   AH2 + 3-sulfonatopyruvate(2-) <-> 3-sulfonatolactate(2-) + an oxidized electron acceptor  (intracellular)

141. D-Gluconate:acceptor 2-oxidoreductase (MNXR56657_i), EC 1.1.99.3
   AH2 + 2-dehydro-D-gluconate <-> D-gluconate + an oxidized electron acceptor  (intracellular)

142. L-sorbose:acceptor 1-oxidoreductase (MNXR61183_i), EC 1.1.99.32
   AH2 + L-xylo-hexos-2-ulose <-> L-sorbopyranose + an oxidized electron acceptor  (intracellular)

143. MNXR64202_i, EC 1.14.13.-
   H2O + 4-methylphenol + an oxidized electron acceptor <-> AH2 + dioxygen + toluene  (intracellular)

144. 4-cresol:acceptor oxidoreductase (methyl-hydroxylating) (MNXR56746_i), EC 1.17.99.1
   H2O + 4-methylphenol + an oxidized electron acceptor <-> 2 H(+) + AH2 + 4-hydroxybenzaldehyde  (intracellular)

145. benzoyl-CoA,NADPH:oxygen oxidoreductase (2,3-hydroxylating) (MNXR9020_i), EC 1.14.12.21
   H(+) + benzoyl-CoA + dioxygen + NADPH <-> 2,3-dihydroxy-2,3-dihydrobenzoyl-CoA(4-) + NADP(+)  (intracellular)

146. MNXR37353_i, EC 4.1.2.44
   H(+) + H2O + 2,3-dihydroxy-2,3-dihydrobenzoyl-CoA(4-) <-> formate + 3,4-dehydroadipyl-CoA semialdehyde  (intracellular)

147. MNXR62274_i, EC 1.2.1.77
   H2O + NADP(+) + 3,4-dehydroadipyl-CoA semialdehyde <-> 2 H(+) + NADPH + cis-3,4-dehydroadipyl-CoA  (intracellular)

148. MNXR63202_i
   2 H(+) + 2,3-didehydroadipoyl-CoA <-> cis-3,4-dehydroadipyl-CoA  (intracellular)

149. glycinamide ribonucleotide transformylase (MNXR2552_i), EC 2.1.2.-
   H(+) + N(2)-formyl-N(1)-(5-phospho-D-ribosyl)glycinamide(2-) + ADP + phosphate <-> ATP + formate + N(1)-(5-phospho-D-ribosyl)glycinamide(1-)  (intracellular)
   Genes: MetaCyc_GCJW_2382_MONOMER

150. Formyl-L-methionyl peptide amidohydrolase (MNXR7342_i), EC 3.5.1.88
   H2O + formyl-L-methionyl peptide <-> H(+) + formate + methionyl peptide  (intracellular)
   Genes: MetaCyc_GCJW_3136_MONOMER

151. GTP 7,8-8,9-dihydrolase (MNXR2834_i), EC 3.5.4.16
   H2O + GTP <-> H(+) + formate + 7,8-dihydroneopterin 3'-triphosphate(4-)  (intracellular)
   Genes: MetaCyc_GCJW_460_MONOMER or MetaCyc_GCJW_2563_MONOMER

152. MNXR63293_i, EC 1.2.1.-
   H2O + 3-ammoniopropanal + NADP(+) <-> 2 H(+) + beta-alanine zwitterion + NADPH  (intracellular)
   Genes: MetaCyc_GCJW_411_MONOMER or MetaCyc_GCJW_2729_MONOMER or MetaCyc_GCJW_3182_MONOMER

153. RXN-12331
   3-ammoniopropanal + NADP(+) + H2O <-> beta-alanine zwitterion + NADPH  (intracellular)
   Genes: MetaCyc_GCJW_411_MONOMER or MetaCyc_GCJW_2729_MONOMER or MetaCyc_GCJW_3182_MONOMER

154. NADPH:quinone oxidoreductase (MNXR60400_i), EC 1.6.5.10, 1.6.5.2
   H(+) + a quinone + NADPH <-> a quinol + NADP(+)  (intracellular)
   Genes: MetaCyc_GCJW_416_MONOMER

155. MNXR37177_i, EC 1.1.5.4
   a quinone + (S)-malate <-> a quinol + oxaloacetate  (intracellular)
   Genes: MetaCyc_GCJW_2848_MONOMER

156. MNXR52452_i, EC 1.1.5.4
   a menaquinol + oxaloacetate <-> a menaquinone + (S)-malate  (intracellular)
   Genes: MetaCyc_GCJW_2848_MONOMER

157. MNXR63934_i, EC 1.3.5.3
   protoporphyrinogen(2-) + 3 a menaquinone <-> 3 a menaquinol + Protoporphyrin  (intracellular)

158. MNXR52112_i, EC 1.3.5.4
   succinate(2-) + a menaquinone <-> a menaquinol + fumarate(2-)  (intracellular)

159. MNXR22505_i, EC 4.3.2.1
   L-canavanine + fumarate(2-) <-> canavaninosuccinate  (intracellular)
   Genes: MetaCyc_GCJW_3379_MONOMER

160. MNXR20784_i, EC 6.3.4.5
   H(+) + canavaninosuccinate + diphosphate(3-) + AMP <-> O-ureidohomoserine + ATP + L-aspartate(1-)  (intracellular)
   Genes: MetaCyc_GCJW_2396_MONOMER

161. MNXR23556_i, EC 2.1.3.-
   carbamoyl phosphate(2-) + L-canaline <-> O-ureidohomoserine + phosphate  (intracellular)
   Genes: MetaCyc_GCJW_2399_MONOMER

162. L-aspartate:NADP+ oxidoreductase (deaminating) (MNXR8594_i), EC 1.4.1.21
   H2O + L-aspartate(1-) + NADP(+) <-> H(+) + NH4(+) + oxaloacetate + NADPH  (intracellular)
   Genes: MetaCyc_GCJW_410_MONOMER

163. MNXR24109_i, EC 3.5.4.-
   H2O + [tRNAArg2]-adenosine34 <-> NH4(+) + [tRNAArg2]-inosine34  (intracellular)
   Genes: MetaCyc_GCJW_1108_MONOMER